TCAcyclevariationIV in an organism or community that the file does not name
Subsystem of PlantCoreMetabolism v1.3.0 (Toepfer-Lab/Anatomical_Constraints_C4), a genome-scale metabolic model of an organism or community that the file does not name. It holds 23 reactions.

1. FUMHYDR-RXN:Fumarate hydratase (FUMHYDR_RXN_c), EC 4.2.1.2
   H2O + Fumarate <=> L-Malate  (cytoplasm)

2. MALATE-DEH-RXN:Malate dehydrogenase (MALATE_DEH_RXN_c), EC 1.1.1.37
   L-Malate + NAD <=> H+ + NADH + OXALACETIC_ACID  (cytoplasm)

3. ASPAMINOTRANS-RXN:Aspartate aminotransferase (ASPAMINOTRANS_RXN_c), EC 2.6.1.1
   2-KETOGLUTARATE + L-ASPARTATE <=> L-Glutamate + OXALACETIC_ACID  (cytoplasm)

4. ACONITATEDEHYDR-RXN:Aconitate hydratase (ACONITATEDEHYDR_RXN_c), EC 4.2.1.3
   Citrate <=> H2O + CIS-ACONITATE  (cytoplasm)

5. ACONITATEHYDR-RXN:NIL (ACONITATEHYDR_RXN_c), EC 4.2.1.3
   CIS-ACONITATE + H2O <=> THREO-DS-ISO-CITRATE  (cytoplasm)

6. ISOCITDEH-RXN:Isocitrate dehydrogenase (NADP+) (ISOCITDEH_RXN_c), EC 1.1.1.42
   NADP + THREO-DS-ISO-CITRATE <=> 2-KETOGLUTARATE + CARBON-DIOXIDE + NADPH  (cytoplasm)

7. SUCCCOASYN-RXN:Succinate--CoA ligase (ADP-forming) (SUCCCOASYN_RXN_m), EC 6.2.1.5
   Pi + SUC-COA + 0.2 aADP + 0.8 ADP => 0.1 aATP + CO-A + 0.1 H+ + 0.9 ATP + Succinate  (mitochondrion)

8. SUCCINATE-DEHYDROGENASE-UBIQUINONE-RXN:Succinate dehydrogenase (ubiquinone) (SUCCINATE_DEHYDROGENASE_UBIQUINONE_RXN_mi), EC 1.3.5.1
   UBIQUINONE [mitochondrion innermembrane interacting with cristal space] + Succinate [mitochondrion] => Fumarate [mitochondrion] + UBIQUINOL [mitochondrion innermembrane interacting with cristal space]

9. FUMHYDR-RXN:Fumarate hydratase (FUMHYDR_RXN_m), EC 4.2.1.2
   Fumarate + H2O <=> L-Malate  (mitochondrion)

10. MALATE-DEH-RXN:Malate dehydrogenase (MALATE_DEH_RXN_m), EC 1.1.1.37
   L-Malate + NAD <=> OXALACETIC_ACID + H+ + NADH  (mitochondrion)

11. ASPAMINOTRANS-RXN:Aspartate aminotransferase (ASPAMINOTRANS_RXN_m), EC 2.6.1.1
   L-ASPARTATE + 2-KETOGLUTARATE <=> L-Glutamate + OXALACETIC_ACID  (mitochondrion)

12. CITSYN-RXN:Citrate (si)-synthase (CITSYN_RXN_m), EC 2.3.3.1
   H2O + OXALACETIC_ACID + ACETYL-COA => Citrate + CO-A + H+  (mitochondrion)

13. ACONITATEDEHYDR-RXN:Aconitate hydratase (ACONITATEDEHYDR_RXN_m), EC 4.2.1.3
   Citrate <=> H2O + CIS-ACONITATE  (mitochondrion)

14. ACONITATEHYDR-RXN:NIL (ACONITATEHYDR_RXN_m), EC 4.2.1.3
   H2O + CIS-ACONITATE <=> THREO-DS-ISO-CITRATE  (mitochondrion)

15. ISOCITDEH-RXN:Isocitrate dehydrogenase (NADP+) (ISOCITDEH_RXN_m), EC 1.1.1.42
   THREO-DS-ISO-CITRATE + NADP <=> NADPH + CARBON-DIOXIDE + 2-KETOGLUTARATE  (mitochondrion)

16. SUCCINATE-DEHYDROGENASE-UBIQUINONE-RXN:Succinate dehydrogenase (ubiquinone) (SUCCINATE_DEHYDROGENASE_UBIQUINONE_RXN_mc), EC 1.3.5.1
   Succinate [mitochondrion] + UBIQUINONE [mitochondrion innermembrane interacting with inter membrane space] => Fumarate [mitochondrion] + UBIQUINOL [mitochondrion innermembrane interacting with inter membrane space]

17. ISOCITDEH-RXN:Isocitrate dehydrogenase (NADP+) (ISOCITDEH_RXN_x), EC 1.1.1.42
   THREO-DS-ISO-CITRATE + NADP <=> CARBON-DIOXIDE + 2-KETOGLUTARATE + NADPH  (peroxisome)

18. ASPAMINOTRANS-RXN:Aspartate aminotransferase (ASPAMINOTRANS_RXN_x), EC 2.6.1.1
   L-ASPARTATE + 2-KETOGLUTARATE <=> OXALACETIC_ACID + L-Glutamate  (peroxisome)

19. MALATE-DEH-RXN:Malate dehydrogenase (MALATE_DEH_RXN_x), EC 1.1.1.37
   L-Malate + NAD <=> H+ + NADH + OXALACETIC_ACID  (peroxisome)

20. CITSYN-RXN:Citrate (si)-synthase (CITSYN_RXN_x), EC 2.3.3.1
   H2O + OXALACETIC_ACID + ACETYL-COA => Citrate + H+ + CO-A  (peroxisome)

21. ASPAMINOTRANS-RXN:Aspartate aminotransferase (ASPAMINOTRANS_RXN_p), EC 2.6.1.1
   L-ASPARTATE + 2-KETOGLUTARATE <=> OXALACETIC_ACID + L-Glutamate  (plastid)

22. MALATE-DEH-RXN:Malate dehydrogenase (MALATE_DEH_RXN_p), EC 1.1.1.37
   L-Malate + NAD <=> H+ + NADH + OXALACETIC_ACID  (plastid)

23. PEPCARBOX-RXN:Phosphoenolpyruvate carboxylase (PEPCARBOX_RXN_c), EC 4.1.1.31
   H2CO3 + 0.3 H+ + PHOSPHO-ENOL-PYRUVATE => 0.3 aPi + 0.7 Pi + OXALACETIC_ACID  (cytoplasm)